Peptidoglycan biosynthesis in Lactiplantibacillus plantarum WCFS1
Subsystem of Model Exported from COBRA Toolbox (Aruldoss-Immanuel/Community_model), a genome-scale metabolic model of Lactiplantibacillus plantarum WCFS1. It holds 18 reactions and 16 genes.

1. UDP-N-acetylmuramoyl-L-alanyl-D-glutamate-lysine synthetase (alpha-glutamate), EC 6.3.2.7
   ATP + L-Lysine + UDP-N-acetylmuramoyl-L-alanyl-D-glutamate → ADP + 2 H+ + Phosphate + UDP-N-acetylmuramoyl-L-alanyl-D-glutamyl-L-lysine  (cytoplasm)
   Genes: lp_2380

2. UDP N acetylmuramoyl L alanyl D glutamyl L lysyl D alanyl D alanine synthetase alpha glutamate, EC 6.3.2.10
   ATP + D-Alanyl-D-alanine + UDP-N-acetylmuramoyl-L-alanyl-D-glutamyl-L-lysine → ADP + Phosphate + UDP N acetylmuramoyl L alanyl D glutamyl L lysyl D alanyl D alanine  (cytoplasm)
   Genes: lp_0518

3. phospho N acetylmuramoyl pentapeptide transferase alpha glutamate, EC 2.7.8.13
   Undecaprenyl phosphate + UDP N acetylmuramoyl L alanyl D glutamyl L lysyl D alanyl D alanine → UMP + Undecaprenyl diphospho N acetylmuramoyl L alanyl D glutamyl L lysyl D alanyl D alanine  (cytoplasm)

4. UDP N acetylglucosamine N acetylmuramyl pentapeptide pyrophosphoryl undecaprenol N acetylglucosamine transferase, EC 2.4.1.227
   UDP-N-acetyl-D-glucosamine + Undecaprenyl diphospho N acetylmuramoyl L alanyl D glutamyl L lysyl D alanyl D alanine → H+ + UDP + Undecaprenyl diphospho N acetylmuramoyl N acetylglucosamine L alanyl D glutamyl L lysyl D alanyl D alanine  (cytoplasm)
   Genes: lp_2196

5. peptidoglycan glycosyltransferase, EC 2.4.1.129
   Undecaprenyl diphospho N acetylmuramoyl N acetylglucosamine L alanyl D glutamyl L lysyl D alanyl D alanine → peptido_LME + Undecaprenyl diphosphate  (cytoplasm)
   Genes: (lp_1751 and lp_1413 and lp_2200) or (lp_1751 and lp_1413 and lp_1568)

6. undecaprenyl-diphosphatase, EC 3.6.1.27
   H2O + Undecaprenyl diphosphate → H+ + Phosphate + Undecaprenyl phosphate  (cytoplasm)

7. UDP-N-acetylglucosamine:undecaprenylphosphate N-acetylglucosamine -1-phosphate transferase, EC 2.7.8.33
   UDP-N-acetyl-D-glucosamine + Undecaprenyl phosphate → UMP + Undecaprenyl diphospho N-acetyl-glucosamine  (cytoplasm)
   Genes: lp_0730

8. N-acetylglucosaminyldiphospho-undecaprenol-N-acetyl-beta-D-mannosaminyltransferase, EC 2.4.1.187
   Undecaprenyl diphospho N-acetyl-glucosamine + UDP-N-acetyl-D-mannosamine → H+ + Undecaprenyl-diphospho-N-acetylglucosamine-N-acetylmannosamine + UDP  (cytoplasm)
   Genes: lp_0564

9. phospho-N-acetylmuramoyl-pentapeptide-transferase (meso-2, EC 2.7.8.13
   Undecaprenyl phosphate + UDP-N-acetylmuramoyl-L-alanyl-D-glutamyl-meso-2,6-diaminopimeloyl-D-alanyl-D-lactate → UMP + Undecaprenyl-diphospho-N-acetylmuramoyl-L-alanyl-D-glutamyl-meso-2,6-diaminopimeloyl-D-alanyl-D-lactate  (cytoplasm)
   Genes: lp_2199

10. UDP-N-acetylglucosamine-N-acetylmuramyl-(pentapeptide)pyrophosphoryl-undecaprenol N-acetylglucosamine transferase, EC 2.4.1.227
   UDP-N-acetyl-D-glucosamine + Undecaprenyl-diphospho-N-acetylmuramoyl-L-alanyl-D-glutamyl-meso-2,6-diaminopimeloyl-D-alanyl-D-lactate → H+ + UDP + Undecaprenyl-diphospho-N-acetylmuramoyl-(N-acetylglucosamine)-L-alanyl-D-glutamyl-meso-2,6-diaminopimeloyl-D-alanyl-D-lactate  (cytoplasm)
   Genes: lp_2196

11. peptidoglycan glycosyltransferase, EC 2.4.1.129
   Undecaprenyl-diphospho-N-acetylmuramoyl-(N-acetylglucosamine)-L-alanyl-D-glutamyl-meso-2,6-diaminopimeloyl-D-alanyl-D-lactate → Undecaprenyl diphosphate + peptidoglycan with D-lac as C-terminal residue to form pentadepsipeptide  (cytoplasm)
   Genes: (lp_1751 and lp_1413 and lp_2200) or (lp_1751 and lp_1413 and lp_1568)

12. UDP-N-acetylglucosamine 1-carboxyvinyltransferase, EC 2.5.1.7
   Phosphoenolpyruvate + UDP-N-acetyl-D-glucosamine → Phosphate + UDP-N-acetyl-3-O-(1-carboxyvinyl)-D-glucosamine  (cytoplasm)
   Genes: lp_2361 or lp_0510

13. undecaprenyldiphospho-muramoylpentapeptide beta-N-acetylglucosaminyltransferase, EC 2.4.1.227
   UDP-N-acetyl-D-glucosamine + Undecaprenyl-diphospho-N-acetylmuramoyl-L-alanyl-gamma-D-glutamyl-L-lysyl-D-alanyl-D-alanine → H+ + UDP + Undecaprenyl-diphospho-N-acetylmuramoyl-(N-acetylglucosamine)-L-alanyl-gamma-D-glutamyl-L-lysyl-D-alanyl-D-alanine  (cytoplasm)
   Genes: lp_2196

14. undecaprenol kinase, EC 2.7.1.66
   ATP + Undecaprenol → ADP + H+ + Undecaprenyl phosphate  (cytoplasm)
   Genes: lp_3407

15. UDP-N-acetylmuramoyl-L-alanyl-D-glutamyl-L-lysine:alanyl-D-alanine ligase (ADP-forming), EC 6.3.2.10
   ATP + D-Alanyl-D-alanine + UDP-N-acetylmuramoyl-L-alanyl-gamma-D-glutamyl-L-lysine → ADP + H+ + Phosphate + UDP-N-acetylmuramoyl-L-alanyl-gamma-D-glutamyl-L-lysyl-D-alanyl-D-alanine  (cytoplasm)
   Genes: lp_0518

16. D-alanine-D-alanine dipeptidase, EC 3.4.17.14
   H2O + D-Alanyl-D-alanine → 2 D-Alanine  (cytoplasm)
   Genes: lp_0769

17. D-alanyl-D-alanine carboxypeptidase, EC 3.4.17.8
   H2O + UDP-N-acetylmuramoyl-L-alanyl-D-glutamyl-meso-2,6-diaminopimeloyl-D-alanyl-D-alanine ⇌ D-Alanine + UDP-N-acetylmuramoyl-L-alanyl-D-gamma-glutamyl-meso-2,6-diaminopimelate-D-alanine  (cytoplasm)
   Genes: lp_3189

18. serine-type D-Ala-D-Ala carboxypeptidase, EC 3.4.16.4
   H2O + peptido1_LME → peptido_LME + D-Alanine  (cytoplasm)
   Genes: lp_1010 or lp_3189

Genes: lp_0730, lp_2199, lp_1751, lp_1413, lp_2200, lp_1568, lp_2380, lp_2361, lp_0510, lp_2196, lp_3407, lp_0518, lp_0564, lp_0769, lp_3189, lp_1010